EMBL GEMs Clostridium clariflavum DSM 19732: Methionine Metabolism
Organism: Clostridium clariflavum DSM 19732
16 reactions and 9 genes.
The model file names no subsystems; reactions are grouped by the subsystem or pathway that their identifiers have in BiGG, VMH, KEGG or MetaCyc, so a group may be only a fragment of its pathway.

reaction | equation | compartment | EC | gene rule | PMID
1 2 dihydroxy 3 keto 5 methylthiopentene dioxygenase  2 keto 4 methylthiobutyrate | O2 + 1 2 dihydroxy 3 keto 5 methylthiopentene → Formate + 2-keto-4-methylthiobutyrate | cytosol | - | - | -
Homoserine O trans acetylase | Acetyl-CoA + L-Homoserine ⇌ CoA + O Acetyl L homoserine | cytosol | 2.3.1.31 | WP_014255374.1 or WP_014255377.1 | -
O acetylhomoserine  thiol  lyase | Hydrogen sulfide + O Acetyl L homoserine → Acetate + H+ + L-Homocysteine | cytosol | 2.5.1.49 | WP_014255374.1 | -
Adenosylhomocysteinase | S-Adenosyl-L-homocysteine + H2O ⇌ Adenosine + L-Homocysteine | cytosol | 3.3.1.1 | WP_014256092.1 | -
Cystathionine beta synthase | L-Homocysteine + L-Serine → L-Cystathionine + H2O | cytosol | 4.2.1.22 | - | -
Cystathionine g lyase | L-Cystathionine + H2O → 2-Oxobutanoate + L-Cysteine + Ammonium | cytosol | 4.4.1.1 | WP_014256449.1 | -
Cystathionine b-lyase | L-Cystathionine + H2O → L-Homocysteine + Ammonium + Pyruvate | cytosol | 4.4.1.8 | WP_014255840.1 or WP_014256449.1 | -
Methionine synthase | 5-Methyltetrahydrofolate + L-Homocysteine → H+ + L-Methionine + 5,6,7,8-Tetrahydrofolate | cytosol | 2.1.1.13 | WP_014255183.1 or WP_052306631.1 | -
Methionine adenosyltransferase | ATP + H2O + L-Methionine → S-Adenosyl-L-methionine + Phosphate + Diphosphate | cytosol | 2.5.1.6 | WP_014253520.1 | -
Cytosine 5 methyltransferase | S-Adenosyl-L-methionine + Cytosine ⇌ S-Adenosyl-L-homocysteine + H+ + 5-Methylcytosine | cytosol | 2.1.1.37 | - | -
Methionine oxidation (spontaneous) | Hydrogen peroxide + L-Methionine → H2O + L-Methionine Sulfoxide | cytosol | - | none (spontaneous) | -
L-methionine-S-oxide reductase | L-Methionine Sulfoxide + Reduced thioredoxin → H2O + L-Methionine + Oxidized thioredoxin | cytosol | 1.8.4.14 | WP_014256419.1 | -
Methionine oxidation 2 (spontaneous) | Hydrogen peroxide + L-Methionine → H2O + L-methionine-R-sulfoxide | cytosol | - | none (spontaneous) | -
L-methionine-R-sulfoxide reductase | L-methionine-R-sulfoxide + Reduced thioredoxin → H2O + L-Methionine + Oxidized thioredoxin | cytosol | 1.8.4.14 | WP_014256419.1 | -
Homoserine O-succinyltransferase | L-Homoserine + Succinyl-CoA → CoA + O-Succinyl-L-homoserine | cytosol | 2.3.1.46 | WP_014255377.1 | -
O-succinylhomoserine lyase (H2S) | Hydrogen sulfide + O-Succinyl-L-homoserine → H+ + L-Homocysteine + Succinate | cytosol | 2.5.1.48 | WP_014255374.1 | -